One subsystem of AGORA2 Acinetobacter baumannii NIPH 528, a genome-scale metabolic model of Acinetobacter baumannii NIPH 528, version 2.01: 12 reactions and 11 genes.

1. adenylsuccinate lyase, EC 4.3.2.2
   N6-(1,2-Dicarboxyethyl)-AMP <=> AMP + Fumarate  (cytosol)
   Genes: F916_RS16940

2. adenylosuccinate lyase, EC 4.3.2.2
   (S)-2-[5-Amino-1-(5-phospho-D-ribosyl)imidazole-4-carboxamido]succinate <=> 5-Amino-1-(5-Phospho-D-ribosyl)imidazole-4-carboxamide + Fumarate  (cytosol)
   Genes: F916_RS16940

3. Phosphoribosylaminoimidazolecarboxamide Formyltransferase, EC 2.1.2.3
   10-Formyltetrahydrofolate + 5-Amino-1-(5-Phospho-D-ribosyl)imidazole-4-carboxamide <=> 5-Formamido-1-(5-phospho-D-ribosyl)imidazole-4-carboxamide + 5,6,7,8-Tetrahydrofolate  (cytosol)
   Genes: 1217636.3.2330_12.peg

4. IMP Cyclohydrolase, EC 2.1.2.3, 3.5.4.10
   H2O + IMP <=> 5-Formamido-1-(5-phospho-D-ribosyl)imidazole-4-carboxamide  (cytosol)
   Genes: 1217636.3.2330_12.peg

5. Glutamine Phosphoribosyldiphosphate Amidotransferase, EC 2.4.2.14
   L-glutamine + H2O + 5-Phospho-alpha-D-ribose 1-diphosphate => L-glutamate + Diphosphate + 5-Phospho-beta-D-ribosylamine  (cytosol)
   Genes: 1217636.3.2391.peg

6. phosphoribosylglycinamide synthetase, EC 6.3.4.13
   ATP + Glycine + 5-Phospho-beta-D-ribosylamine => ADP + N1-(5-Phospho-D-ribosyl)glycinamide + H+ + phosphate  (cytosol)
   Genes: 1217636.3.2331.peg

7. phosphoribosylglycinamide formyltransferase, irreversible, EC 2.1.2.2
   10-Formyltetrahydrofolate + N1-(5-Phospho-D-ribosyl)glycinamide => N2-Formyl-N1-(5-phospho-D-ribosyl)glycinamide + H+ + 5,6,7,8-Tetrahydrofolate  (cytosol)
   Genes: 1217636.3.1555_4.peg or 1217636.3.2785_3.peg

8. Phosphoribosylformylglycinamidine Synthase, EC 6.3.5.3
   ATP + N2-Formyl-N1-(5-phospho-D-ribosyl)glycinamide + L-glutamine + H2O => ADP + 2-(Formamido)-N1-(5-phospho-D-ribosyl)acetamidine + L-glutamate + H+ + phosphate  (cytosol)
   Genes: 1217636.3.2763_5_6.peg or 1217636.3.2763_5_6.peg

9. phosphoribosylaminoimidazole synthase, EC 6.3.3.1
   ATP + 2-(Formamido)-N1-(5-phospho-D-ribosyl)acetamidine => ADP + 5-amino-1-(5-phospho-D-ribosyl)imidazole + 2 H+ + phosphate  (cytosol)
   Genes: 1217636.3.2784_8.peg

10. Phosphoribosylaminoimidazole carboxylase, EC 4.1.1.21
   5-amino-1-(5-phospho-D-ribosyl)imidazole + ATP + Bicarbonate => 5-amino-1-(5-phospho-D-ribosyl)imidazole-4-carboxylate + ADP + H+ + phosphate  (cytosol)
   Genes: 1217636.3.29_15.peg

11. phosphoribosylaminoimidazolesuccinocarboxamide synthase, EC 6.3.2.6
   5-amino-1-(5-phospho-D-ribosyl)imidazole-4-carboxylate + L-aspartate + ATP => (S)-2-[5-Amino-1-(5-phospho-D-ribosyl)imidazole-4-carboxamido]succinate + ADP + H+ + phosphate  (cytosol)
   Genes: 1217636.3.3553_10.peg

12. GAR transformylase-T, EC 2.1.2.-
   ATP + Formate + N1-(5-Phospho-D-ribosyl)glycinamide => ADP + N2-Formyl-N1-(5-phospho-D-ribosyl)glycinamide + H+ + phosphate  (cytosol)
   Genes: F916_RS11870

Subsystem: Purine synthesis